Aminoacyl-tRNA biosynthesis - Rhizobium sp. N731
KEGG pathway rhx00970
Organism: Rhizobium sp. N731 (Prokaryotes > Bacteria > Alphaproteobacteria > Rhizobium)
Genes are placed on KEGG's reference pathway by orthology. The organism may not use every step.
Class: Genetic Information Processing > Translation

## Reactions
* L-Tyrosine => L-Tyrosyl-tRNA(Tyr). ATP + L-Tyrosine + tRNA(Tyr) <=> AMP + Diphosphate + L-Tyrosyl-tRNA(Tyr) (R02918, EC 6.1.1.1). Catalysed by tyrosyl-tRNA synthetase: tyrS (AMK02_CH02327).
* L-Alanine => L-Alanyl-tRNA. ATP + L-Alanine + tRNA(Ala) <=> AMP + Diphosphate + L-Alanyl-tRNA (R03038, EC 6.1.1.7). Catalysed by alanyl-tRNA synthetase: alaS (AMK02_CH02394).
* L-Arginine => L-Arginyl-tRNA(Arg). ATP + L-Arginine + tRNA(Arg) <=> AMP + Diphosphate + L-Arginyl-tRNA(Arg) (R03646, EC 6.1.1.19). Catalysed by arginyl-tRNA synthetase: argS (AMK02_CH01868).
* L-Asparaginyl-tRNA(Asn) => L-Aspartyl-tRNA(Asn). L-Asparaginyl-tRNA(Asn) + L-Glutamate + Orthophosphate + ADP <=> L-Aspartyl-tRNA(Asn) + L-Glutamine + ATP + H2O (R04212, EC 6.3.5.6). Catalysed by aspartyl-tRNA(Asn)/glutamyl-tRNA(Gln) amidotransferase subunit A: AMK02_CH00222, gatA (AMK02_CH01917), AMK02_PE00338; aspartyl-tRNA(Asn)/glutamyl-tRNA(Gln) amidotransferase subunit B: gatB (AMK02_CH01927); aspartyl-tRNA(Asn)/glutamyl-tRNA(Gln) amidotransferase subunit C: gatC (AMK02_CH01916).
* L-Cysteine => L-Cysteinyl-tRNA(Cys). ATP + L-Cysteine + tRNA(Cys) <=> AMP + Diphosphate + L-Cysteinyl-tRNA(Cys) (R03650, EC 6.1.1.16). Catalysed by cysteinyl-tRNA synthetase: cysS (AMK02_CH01479).
* Glutaminyl-tRNA => L-Glutamyl-tRNA(Gln). Glutaminyl-tRNA + L-Glutamate + Orthophosphate + ADP <=> L-Glutamyl-tRNA(Gln) + L-Glutamine + ATP + H2O (R03905, EC 6.3.5.7). Catalysed by aspartyl-tRNA(Asn)/glutamyl-tRNA(Gln) amidotransferase subunit A: AMK02_CH00222, gatA, AMK02_PE00338; aspartyl-tRNA(Asn)/glutamyl-tRNA(Gln) amidotransferase subunit B: gatB; aspartyl-tRNA(Asn)/glutamyl-tRNA(Gln) amidotransferase subunit C: gatC.
* Glycine => Glycyl-tRNA(Gly). ATP + Glycine + tRNA(Gly) <=> AMP + Diphosphate + Glycyl-tRNA(Gly) (R03654, EC 6.1.1.14). Catalysed by glycyl-tRNA synthetase alpha chain: glyQ (AMK02_CH00920); glycyl-tRNA synthetase beta chain: glyS (AMK02_CH00929); glycyl-tRNA synthetase: AMK02_CH02415.
* L-Histidine => L-Histidyl-tRNA(His). ATP + L-Histidine + tRNA(His) <=> AMP + Diphosphate + L-Histidyl-tRNA(His) (R03655, EC 6.1.1.21). Catalysed by histidyl-tRNA synthetase: hisS (AMK02_CH00861).
* L-Isoleucine => L-Isoleucyl-tRNA(Ile). ATP + L-Isoleucine + tRNA(Ile) <=> AMP + Diphosphate + L-Isoleucyl-tRNA(Ile) (R03656, EC 6.1.1.5). Catalysed by isoleucyl-tRNA synthetase: ileS (AMK02_CH00871).
* L-Leucine => L-Leucyl-tRNA. ATP + L-Leucine + tRNA(Leu) <=> AMP + Diphosphate + L-Leucyl-tRNA (R03657, EC 6.1.1.4). Catalysed by leucyl-tRNA synthetase: leuS (AMK02_CH04252).
* L-Lysine => L-Lysyl-tRNA. ATP + L-Lysine + tRNA(Lys) <=> AMP + Diphosphate + L-Lysyl-tRNA (R03658, EC 6.1.1.6). Catalysed by lysyl-tRNA synthetase, class II: lysS (AMK02_CH03776).
* L-Methionine => L-Methionyl-tRNA. ATP + L-Methionine + tRNA(Met) <=> AMP + Diphosphate + L-Methionyl-tRNA (R03659, EC 6.1.1.10). Catalysed by methionyl-tRNA synthetase: metG-1 (AMK02_CH00969), metG-2 (AMK02_CH02224).
* L-Methionyl-tRNA + 10-Formyltetrahydrofolate <=> Tetrahydrofolate + N-Formylmethionyl-tRNA (R03940, EC 2.1.2.9). Catalysed by methionyl-tRNA formyltransferase: fmt (AMK02_CH00434).
* L-Phenylalanine => L-Phenylalanyl-tRNA(Phe). ATP + L-Phenylalanine + tRNA(Phe) <=> AMP + Diphosphate + L-Phenylalanyl-tRNA(Phe) (R03660, EC 6.1.1.20). Catalysed by phenylalanyl-tRNA synthetase alpha chain: pheS (AMK02_CH00274); phenylalanyl-tRNA synthetase beta chain: pheT (AMK02_CH00275).
* L-Proline => L-Prolyl-tRNA(Pro). ATP + L-Proline + tRNA(Pro) <=> AMP + Diphosphate + L-Prolyl-tRNA(Pro) (R03661, EC 6.1.1.15). Catalysed by prolyl-tRNA synthetase: proS (AMK02_CH01660).
* L-Serine => L-Seryl-tRNA(Ser). ATP + L-Serine + tRNA(Ser) <=> AMP + Diphosphate + L-Seryl-tRNA(Ser) (R03662, EC 6.1.1.11). Catalysed by seryl-tRNA synthetase: serS (AMK02_CH01876).
* L-Threonine => L-Threonyl-tRNA(Thr). ATP + L-Threonine + tRNA(Thr) <=> AMP + Diphosphate + L-Threonyl-tRNA(Thr) (R03663, EC 6.1.1.3). Catalysed by threonyl-tRNA synthetase: thrS (AMK02_CH02266).
* L-Tryptophan => L-Tryptophanyl-tRNA(Trp). ATP + L-Tryptophan + tRNA(Trp) <=> AMP + Diphosphate + L-Tryptophanyl-tRNA(Trp) (R03664, EC 6.1.1.2). Catalysed by tryptophanyl-tRNA synthetase: trpS (AMK02_CH00400).
* L-Valine => L-Valyl-tRNA(Val). ATP + L-Valine + tRNA(Val) <=> AMP + Diphosphate + L-Valyl-tRNA(Val) (R03665, EC 6.1.1.9). Catalysed by valyl-tRNA synthetase: valS (AMK02_CH01862).
* L-Aspartate => L-Aspartyl-tRNA(Asp). tRNA(Asp) + L-Aspartate + ATP <=> L-Aspartyl-tRNA(Asp) + Diphosphate + AMP (R05577, EC 6.1.1.12). Catalysed by aspartyl-tRNA synthetase: aspS (AMK02_CH01546).
* L-Glutamate => L-Glutamyl-tRNA(Glu). tRNA(Glu) + L-Glutamate + ATP <=> L-Glutamyl-tRNA(Glu) + Diphosphate + AMP (R05578, EC 6.1.1.17). Catalysed by glutamyl-tRNA synthetase: gltX (AMK02_CH03775).
* L-Serine => L-Seryl-tRNA(Sec). ATP + L-Serine + tRNA(Sec) <=> AMP + Diphosphate + L-Seryl-tRNA(Sec) (R08218, EC 6.1.1.11). Catalysed by seryl-tRNA synthetase: serS.

## Other genes on the map
* AMK02_CH00063: tRNA-Ala [K14218]
* AMK02_CH00101: tRNA-Ala [K14218]
* AMK02_CH03502: tRNA-Ala [K14218]
* AMK02_CH03854: tRNA-Ala [K14218]
* AMK02_CH00457: tRNA-Arg [K14219]
* AMK02_CH01956: tRNA-Arg [K14219]
* AMK02_CH03267: tRNA-Arg [K14219]
* AMK02_CH03956: tRNA-Arg [K14219]
* AMK02_CH01852: tRNA-Asn [K14220]
* AMK02_CH01638: tRNA-Asp [K14221]
* AMK02_CH01639: tRNA-Asp [K14221]
* AMK02_CH01857: tRNA-Cys [K14222]
* AMK02_CH00829: tRNA-Gln [K14223]
* AMK02_CH01056: tRNA-Gln [K14223]
* AMK02_CH01946: tRNA-Glu [K14224]
* AMK02_CH01947: tRNA-Glu [K14224]
* AMK02_CH01948: tRNA-Glu [K14224]
* AMK02_CH00552: tRNA-Gly [K14225]
* AMK02_CH01696: tRNA-Gly [K14225]
* AMK02_CH04105: tRNA-Gly [K14225]
* AMK02_CH00767: tRNA-His [K14226]
* AMK02_CH00062: tRNA-Ile [K14227]
* AMK02_CH03503: tRNA-Ile [K14227]
* AMK02_CH03855: tRNA-Ile [K14227]
* AMK02_CH00250: tRNA-Leu [K14228]
* AMK02_CH01812: tRNA-Leu [K14228]
* AMK02_CH01896: tRNA-Leu [K14228]
* AMK02_CH02291: tRNA-Leu [K14228]
* AMK02_CH03885: tRNA-Leu [K14228]
* AMK02_CH02061: tRNA-Lys [K14229]
* AMK02_CH02809: tRNA-Lys [K14229]
* AMK02_CH00066: tRNA-Met [K14230]
* AMK02_CH03022: tRNA-Met [K14230]
* AMK02_CH03499: tRNA-Met [K14230]
* AMK02_CH03555: tRNA-Met [K14230]
* AMK02_CH03851: tRNA-Met [K14230]
* AMK02_CH00622: tRNA-Phe [K14231]
* AMK02_CH01070: tRNA-Pro [K14232]
* AMK02_CH01584: tRNA-Pro [K14232]
* AMK02_CH01953: tRNA-Pro [K14232]
* AMK02_CH00191: tRNA-Ser [K14233]
* AMK02_CH01393: tRNA-Ser [K14233]
* AMK02_CH02231: tRNA-Ser [K14233]
* AMK02_CH04197: tRNA-Ser [K14233]
* AMK02_CH00532: tRNA-Thr [K14234]
* AMK02_CH00612: tRNA-Thr [K14234]
* AMK02_CH01691: tRNA-Thr [K14234]
* AMK02_CH01702: tRNA-Trp [K14235]
* AMK02_CH01695: tRNA-Tyr [K14236]
* AMK02_CH01637: tRNA-Val [K14237]
* AMK02_CH03688: tRNA-Val [K14237]
